lane122s000534_megahit (franciscozorrilla/soil_auxo), a genome-scale metabolic model of an organism or community that the file does not name: subsystems with one or two reactions
The model file names no subsystems; reactions are grouped by the subsystem or pathway that their identifiers have in BiGG, VMH, KEGG or MetaCyc, so a group may be only a fragment of its pathway.

1 2 Propanediol Catabolism
1. R Propane 1 2 diol dehydratase
   (R)-Propane-1,2-diol => H2O + Propanal  (cytosol)

Pantothenate and CoA biosynthesis
1. 2-dehydropantoate formaldehyde-lyase (3-methyl-2-oxobutanoate-forming), EC 2.1.2.11, 4.1.2.12
   2-Dehydropantoate <=> 3-Methyl-2-oxobutanoate + Formaldehyde  (cytosol)

Ubiquinone and other terpenoid-quinone biosynthesis
1. 2 succinyl 6 hydroxy 2 4 cyclohexadiene 1 carboxylate synthase, EC 2.2.1.9, 2.5.1.64, 4.1.1.71, 4.1.3.-, 4.2.99.20
   2-Oxoglutarate + H+ + Isochorismate <=> 2-Succinyl-6-hydroxy-2,4-cyclohexadiene-1-carboxylate + CO2 + Pyruvate  (cytosol)
2. AMMQLT8_2
   2-Demethylmenaquinol 8 + S-Adenosyl-L-methionine => S-Adenosyl-L-homocysteine + 3 H+ + Menaquinone 8  (cytosol)

Alanine, aspartate and glutamate metabolism
1. 3-Aminopropanoate 2-oxoglutarate aminotransferase
   2-Oxoglutarate + Beta-Alanine <=> L-Glutamate + Malonate semialdehyde  (cytosol)

Benzoate degradation
1. 3-oxoadipyl-CoA thiolase, EC 2.3.1.16, 2.3.1.174
   CoA + 3-Oxoadipyl-CoA => Acetyl-CoA + Succinyl-CoA  (cytosol)
   Genes: k141_16_flag_0_multi_268_9326_len_143315_22 or k141_22_flag_1_multi_268_0000_len_317126_182

Urea cycle and metabolism of amino groups
1. 4-Aminobutyraldehyde:NAD+ oxidoreductase, EC 1.2.1.3
   4-Aminobutanal + H2O + NADP+ <=> 4-Aminobutanoate + 2 H+ + NADPH  (cytosol)

Cofactor and Prosthetic Group Biosynthesis, Thiamine Metabolism
1. 4 hydroxy benzyl alcohol dehydrogenase
   4-Hydroxy-benzyl alcohol + NAD+ <=> 4-Hydroxybenzaldehyde + H+ + NADH  (cytosol)

Aminosugars metabolism
1. Phosphoacetylglucosamine mutase, EC 5.4.2.3
   N-Acetyl-D-glucosamine 6-phosphate <=> N-Acetyl-D-glucosamine 1-phosphate  (cytosol)

Energy Production and Conversion
1. Acetolactate synthase, EC 2.2.1.6
   H+ + Pyruvate + Thiamine diphosphate => CO2 + Hydroxy ethyl Thiamin diphosphate  (cytosol)
2. Succinate dehydrogenase dehydrogenase (menaquinone 8 as acceptor)
   FAD + 2 H+ + Menaquinone 7 + Succinate => FADH2 + Fumarate + Menaquinol 7  (cytosol)

Fatty Acid Degradation
1. Acyl-CoA dehydrogenase (butanoyl-CoA), EC 1.3.1.44, 1.3.1.9, 1.3.99.2
   Crotonoyl-CoA + H+ + NADH => Butanoyl-CoA + NAD+  (cytosol)
   Genes: k141_39_flag_1_multi_288_0000_len_258057_179
2. Fatty acid  CoA ligase  tetradecanoate
   ATP + CoA + Tetradecanoate (n-C14:0) => AMP + Diphosphate + Tetradecanoyl-CoA (n-C14:0CoA)  (cytosol)
   Genes: k141_22_flag_1_multi_268_0000_len_317126_93 or k141_42_flag_0_multi_282_5735_len_390451_191 or k141_42_flag_0_multi_282_5735_len_390451_260

Vitamins and Cofactor Biosynthesis
1. Acyl Carrier Protein Synthase, EC 3.6.1.-
   CoA + H2O => 2 H+ + Pantetheine 4'-phosphate + Adenosine 3',5'-bisphosphate  (cytosol)
2. Phosphopantothenate-cysteine ligase, EC 6.3.2.5
   D-4'-Phosphopantothenate + CTP + L-Cysteine => N-((R)-4-Phosphopantothenoyl)-L-cysteine + CDP + H+ + Phosphate  (cytosol)

Selenoamino acid metabolism
1. O3-Acetyl-L-serine acetate-lyase (adding hydrogen sulfide), cytosol, EC 2.5.1.47
   O-Acetyl-L-serine + Selenide => Acetate + Selenocysteine  (cytosol)
2. Selenocysteine lyase (nadph)
   NADPH + Selenocysteine => L-Alanine + NADP+ + Selenide  (cytosol)
   Genes: k141_25_flag_1_multi_313_9178_len_392467_338 or k141_25_flag_1_multi_313_9178_len_392467_94

Nucleotides
1. Adenylate kinase (d form)
   DAMP + DATP <=> 2 DADP  (cytosol)
   Genes: k141_32_flag_0_multi_307_7693_len_121617_41

IMP Biosynthesis
1. Phosphoribosylaminoimidazole carboxylase, EC 4.1.1.21
   5-amino-1-(5-phospho-D-ribosyl)imidazole + CO2 <=> 5-amino-1-(5-phospho-D-ribosyl)imidazole-4-carboxylate + H+  (cytosol)

Redox Metabolism
1. Aldehyde dehydrogenase  formaldehyde  NAD, EC 1.2.1.46
   Formaldehyde + H2O + NAD+ => Formate + 2 H+ + NADH  (cytosol)
   Genes: k141_42_flag_0_multi_282_5735_len_390451_147
2. FORMCOAL
   ATP + CoA + Formate <=> AMP + Formyl-CoA(4-) + Diphosphate  (cytosol)

Lysine degradation
1. ALDH_1
   H2O + (S)-Methylmalonate semialdehyde + NAD+ <=> 2 H+ + Methylmalonate + NADH  (cytosol)

Methylglyoxal Metabolism
1. Methylglyoxal synthase, EC 4.2.3.3
   Dihydroxyacetone phosphate => Methylglyoxal + Phosphate  (cytosol)
   Genes: none (spontaneous)
2. Aldose reductase (methylglyoxal), EC 1.1.1.-
   H+ + Methylglyoxal + NADPH => Acetol cytosol + NADP+  (cytosol)
   Genes: k141_12_flag_0_multi_314_9523_len_79123_1 or k141_21_flag_0_multi_269_8794_len_71496_39 or k141_39_flag_1_multi_288_0000_len_258057_204

Pentose and glucuronate interconversions
1. Arabinose reductase, EC 1.1.1.2, 1.1.1.21
   L-Arabinose + H+ + NADPH => L Arabinitol + NADP+  (cytosol)
   Genes: k141_39_flag_1_multi_288_0000_len_258057_175
2. D-ribulokinase (D-ribulose), EC 2.7.1.16, 2.7.1.47
   ATP + D-Ribulose => ADP + H+ + D-Ribulose 5-phosphate  (cytosol)
   Genes: k141_25_flag_1_multi_313_9178_len_392467_136

Nicotinate and nicotinamide metabolism
1. L-aspartate oxidase, EC 1.4.1.21
   L-Aspartate + NAD+ => 2 H+ + Iminoaspartate + NADH  (cytosol)
   Genes: k141_13_flag_1_multi_266_9733_len_119859_83

Starch and sucrose metabolism
1. Beta-glucosidase, EC 3.2.1.21, 3.2.1.74
   Cellobiose + H2O <=> 2 D-Glucose  (cytosol)
   Genes: k141_25_flag_1_multi_313_9178_len_392467_112 or k141_33_flag_0_multi_333_0000_len_76592_17
2. Beta-glucoside kinase
   ATP + Cellobiose + H2O => ADP + D-Glucose 6-phosphate + D-Glucose + H+  (cytosol)
   Genes: k141_42_flag_0_multi_282_5735_len_390451_332

Transport of unknown mechanism
1. Release of biotin across the basolatral membrane
   Biotin [cytosol] <=> Biotin [extracellular space]
2. Transport of (R)-Pantothenate
   (R)-Pantothenate [extracellular space] <=> (R)-Pantothenate [cytosol]

ROS Detoxification
1. Catalase, EC 1.11.1.21, 1.11.1.6
   2 Hydrogen peroxide => 2 H2O + O2  (cytosol)
   Genes: k141_34_flag_1_multi_332_0000_len_27310_20

Aromatic Compounds Degradation, Toluene Pathway
1. Catechol 2 3 dioxygenase, EC 1.13.11.2
   Catechol + O2 => 2-Hydroxymuconate semialdehyde  (cytosol)
2. 2 hydroxymuconic semi aldehyde, EC 3.7.1.9
   2-Hydroxymuconate semialdehyde + H2O => Formate + 2 H+ + 2-Oxopent-4-enoate  (cytosol)

Other Amino Acid Metabolism
1. Choline dehydrogenase, EC 1.1.1.1
   Choline + NAD+ => Betaine aldehyde + H+ + NADH  (cytosol)

Secondary transporters
1. Chorismate transport inout via proton symport
   Chorismate [extracellular space] + H+ [extracellular space] => Chorismate [cytosol] + H+ [cytosol]
2. D sorbitol transport in via proton symport
   H+ [extracellular space] + D-Sorbitol [extracellular space] => H+ [cytosol] + D-Sorbitol [cytosol]
   Genes: k141_42_flag_0_multi_282_5735_len_390451_272

Energy Metabolism
1. Cytochrome-c oxidase (2 protons translocated) periplasm, EC 1.9.3.1
   2 Ferrocytochrome C [cytosol] + 4 H+ [cytosol] + 0.5 O2 [cytosol] => 2 Ferricytochrome c [cytosol] + H2O [cytosol] + 2 H+ [periplasm]
2. Menaquinone cytochrome oxidoreductase (periplasmic) 3 proton translocated / 2e-
   2 Ferricytochrome c [cytosol] + H+ [cytosol] + Menaquinol 8 [cytosol] => 2 Ferrocytochrome C [cytosol] + 3 H+ [periplasm] + Menaquinone 8 [cytosol]
   Genes: k141_21_flag_0_multi_269_8794_len_71496_45

Membrane bioenergetics
1. Menaquinol oxidase  71 protons
   2 H+ [cytosol] + Menaquinol 7 [cytosol] + 0.5 O2 [cytosol] => H2O [cytosol] + 2 H+ [extracellular space] + Menaquinone 7 [cytosol]
   Genes: k141_11_flag_0_multi_267_0000_len_105311_46 and k141_11_flag_0_multi_267_0000_len_105311_47
2. FMN reductase  NADPH dependent
   FMN C17H19N4O9P + H+ + NADPH => Flavin mononucleotide reduced C17H21N4O9P + NADP+  (cytosol)

Purine metabolism
1. Deoxyguanosine kinase, EC 2.7.1.113, 2.7.1.145, 2.7.1.74
   ATP + Deoxyguanosine => ADP + DGMP + H+  (cytosol)
2. Nucleoside diphosphate kinase  ATPIDP, EC 2.7.4.6
   ATP + IDP <=> ADP + ITP  (cytosol)
   Genes: k141_16_flag_0_multi_268_9326_len_143315_5

Folate biosynthesis
1. Dihydroneopterin aldolase
   Dihydroneopterin => 2 Amino 4 hydroxy 6 hydroxymethyl 7 8 dihydropteridine + Glycolaldehyde  (cytosol)

Phenylacetyl-CoA pathway
1. 1,2-Dihydroxy-1,2-dihydrophenylacetyl-CoA Hydratase/Isomerase/Ketothiolase complex
   1,2-Dihydroxy-1,2-dihydrophenylacetyl-CoA + CoA + 2 H2O => (3S)-3-Hydroxyadipyl-CoA + Acetyl-CoA + Hydrogen + H+  (cytosol)
   Genes: k141_16_flag_0_multi_268_9326_len_143315_22 and k141_16_flag_0_multi_268_9326_len_143315_25 and k141_16_flag_0_multi_268_9326_len_143315_32
2. 3-hydroxyadipyl-CoA dehydrogenase
   (3S)-3-Hydroxyadipyl-CoA => Hydrogen + 3-Oxoadipyl-CoA  (cytosol)
   Genes: k141_16_flag_0_multi_268_9326_len_143315_23 and k141_16_flag_0_multi_268_9326_len_143315_24

Pyrimidine metabolism (De novo)
1. DHR_1
   N-Carbamoyl-L-aspartate + H+ <=> (S)-Dihydroorotate + H2O  (cytosol)

Alternate Carbon, Ascorbate and Aldarate Metabolism
1. 2 5 diketo D gluconate reductase
   2,5-diketo-D-gluconate + H+ + NADPH => 2-Dehydro-D-gluconate + NADP+  (cytosol)

Alternate Carbon and Nitrogen source, D Amino acids Metabolism
1. Methionine racemase
   L-Methionine <=> D-Methionine  (cytosol)

Fructose and mannose metabolism
1. D Fructose 1 phosphate D glyceraldehyde 3 phosphate lyase, EC 4.1.2.13
   D-Fructose 1-phosphate <=> Dihydroxyacetone phosphate + D-Glyceraldehyde  (cytosol)
   Genes: k141_41_flag_0_multi_295_9721_len_254171_58
2. D sorbitol dehydrogenase  D fructose producing, EC 1.1.1.14, 1.1.1.15
   NAD+ + D-Sorbitol => D-Fructose + H+ + NADH  (cytosol)
   Genes: k141_39_flag_1_multi_288_0000_len_258057_6

Oxidoreduction of electron transfer metabolites
1. FORMATE-DEHYDROGENASE-NADP+-RXN
   Formate + NADP+ => CO2 + NADPH  (cytosol)
2. Succinyl-coA reductase (NADPH), EC 1.2.1.76
   H+ + NADPH + Succinyl-CoA <=> CoA + NADP+ + Succinic semialdehyde  (cytosol)
   Genes: k141_10_flag_1_multi_296_0000_len_56248_41

Phosphate and sulfur
1. FMN dependent monooxygenase  hexanesulfonate
   Flavin mononucleotide reduced C17H21N4O9P + Hexanesulfonate + O2 => FMN C17H19N4O9P + H2O + H+ + Hexanal + Sulfite  (cytosol)
2. FMN dependent monooxygenase  taurine
   Flavin mononucleotide reduced C17H21N4O9P + O2 + Taurine => Aminoacetaldehyde C2H5NO + FMN C17H19N4O9P + H2O + H+ + Sulfite  (cytosol)

Iron uptake and metabolism
1. Ferripyoverdine complex formation  P putida KT2440 specific
   Iron (Fe3+) + Pyoverdine P putida specific <=> Ferrypyoverdine P putida KT2440 specific  (extracellular space)
   Genes: none (spontaneous)

PEP-dependent transporter
1. FUCpts
   L-fuculose [extracellular space] + Phosphoenolpyruvate [cytosol] => L-Fuculose 1-phosphate [cytosol] + Pyruvate [cytosol]
2. TGTpts
   Phosphoenolpyruvate [cytosol] + Tagatose [extracellular space] => Pyruvate [cytosol] + D-Tagatose 6-phosphate [cytosol]

One carbon pool by folate
1. Glycine cleavage complex, EC 2.1.2.10
   S Aminomethyldihydrolipoylprotein CH6NS2X + 5,6,7,8-Tetrahydrofolate => Dihydrolipolprotein H2S2X + 5,10-Methylenetetrahydrofolate + Ammonium  (cytosol)

Mannan Metabolism
1. Hydrolysis of glucomannan
   Glucomannan (n=4 repeat units, glc beta-1,4 man) + 3 H2O => D-Glucose + 3 D-Mannose  (cytosol)

Glucan Metabolism
1. Glucan hydrolysis by beta-1,4- and beta-1,3 glucosidase
   Beta-1,3/1,4-glucan (Barley, n=4, Glc beta1->3,4 Glc) + 3 H2O => 4 D-Glucose  (cytosol)
   Genes: k141_23_flag_1_multi_310_0000_len_322474_184 or k141_25_flag_1_multi_313_9178_len_392467_112 or k141_33_flag_0_multi_333_0000_len_76592_17
2. Glucan hydrolysis by beta-1,4- and beta-1,3 glucosidase
   Beta-1,3/1,4-glucan (Barley, n=6, Glc beta1->3,4 Glc) + 5 H2O => 6 D-Glucose  (cytosol)
   Genes: k141_23_flag_1_multi_310_0000_len_322474_184 or k141_25_flag_1_multi_313_9178_len_392467_112 or k141_33_flag_0_multi_333_0000_len_76592_17

Glutamate metabolism
1. Glutaminase, EC 1.4.1.13, 1.4.7.1, 3.5.1.2, 3.5.1.38, 4.3.3.6, 6.3.4.2, 6.3.5.2, 6.3.5.4, 6.3.5.5
   L-Glutamine + H2O => L-Glutamate + Ammonium  (cytosol)
   Genes: k141_39_flag_1_multi_288_0000_len_258057_185
2. Glutamate dehydrogenase (NADP), EC 1.4.1.13, 1.4.1.3, 1.4.1.4
   L-Glutamate + H2O + NADP+ <=> 2-Oxoglutarate + H+ + NADPH + Ammonium  (cytosol)
   Genes: k141_14_flag_0_multi_273_9718_len_116165_105

Carbohydrate Metabolism
1. Aldose 1-epimerase, EC 5.1.3.3
   Alpha D-glucose <=> D-Glucose  (cytosol)
   Genes: k141_10_flag_1_multi_296_0000_len_56248_28
2. Salicylate NADH oxygen oxidoreductase 1-hydroxylating
   2 H+ + NADH + O2 + Salicylate => Catechol + CO2 + H2O + NAD+  (cytosol)

Tyrosine metabolism
1. 2-hydroxyhepta-2,4-diene-1,7-dioate isomerase
   2-Hydroxyhepta-2-4-dienedioate <=> 2-Oxohept-3-ene-1,7-dioate  (cytosol)
   Genes: k141_25_flag_1_multi_313_9178_len_392467_3
2. 2-oxo-hept-3-ene-1,7-dioate hydratase, EC 4.2.1.-
   2-Oxohept-3-ene-1,7-dioate + H2O => 2,4-Dihydroxyhept-2-enedioate  (cytosol)
   Genes: k141_10_flag_1_multi_296_0000_len_56248_50

Terpenoid backbone biosynthesis
1. Hydroxymethylglutaryl-CoA lyase, EC 4.1.3.4
   Hydroxymethylglutaryl CoA => Acetoacetate + Acetyl-CoA  (cytosol)

Fatty acid elongation
1. B-ketoacyl synthetase (palmitate, n-C16:0), EC 2.3.1.41, 2.3.1.85
   Acetyl-CoA + 20 H+ + 7 Malonyl CoA + 14 NADPH => 7 CO2 + 8 CoA + 6 H2O + Hexadecanoate (n-C16:0) + 14 NADP+  (cytosol)
   Genes: k141_39_flag_1_multi_288_0000_len_258057_129 or (k141_16_flag_0_multi_268_9326_len_143315_115 and k141_39_flag_1_multi_288_0000_len_258057_129)

Channel-type facilitator
1. Potassium transport out via proton antiport
   H+ [extracellular space] + Potassium [cytosol] => H+ [cytosol] + Potassium [extracellular space]
   Genes: k141_25_flag_1_multi_313_9178_len_392467_143 or k141_25_flag_1_multi_313_9178_len_392467_144 or k141_25_flag_1_multi_313_9178_len_392467_146 or k141_25_flag_1_multi_313_9178_len_392467_147 or k141_25_flag_1_multi_313_9178_len_392467_148

Laminarine Metabolism
1. Laminaribiase
   H2O + Laminaribiose => 2 D-Glucose  (cytosol)
   Genes: k141_25_flag_1_multi_313_9178_len_392467_112 or k141_33_flag_0_multi_333_0000_len_76592_17

Inositol Metabolism
1. Methylmalonate-semialdehyde dehydrogenase (malonic semialdehyde), EC 1.2.1.18, 1.2.1.27
   CoA + Malonate semialdehyde + NAD+ => Acetyl-CoA + CO2 + NADH  (cytosol)
   Genes: k141_38_flag_0_multi_320_9584_len_92343_35

Lipid Metabolism
1. NAD diphosphatase, peroxisomal
   H2O + NAD+ <=> AMP + NMN + 2 H+  (cytosol)

Other
1. Ammomnium proton dissociation
   H+ + Ammonia <=> Ammonium  (cytosol)
   Genes: none (spontaneous)

NO3 transport
1. Nitrate transport, extracellular
   Nitrate [extracellular space] <=> Nitrate [cytosol]

Biomass and maintenance functions
1. Nucleoside-triphosphatase (ATP), EC 3.6.1.15, 3.6.1.3, 3.6.1.5, 3.6.1.8, 3.6.3.1, 3.6.3.10, 3.6.3.11, 3.6.3.12, 3.6.3.14, 3.6.3.15, 3.6.3.16, 3.6.3.17, 3.6.3.18, 3.6.3.19, 3.6.3.2, 3.6.3.20, 3.6.3.21, 3.6.3.22, 3.6.3.23, 3.6.3.24, 3.6.3.25, 3.6.3.26, 3.6.3.27, 3.6.3.28, 3.6.3.29, 3.6.3.3, 3.6.3.30, 3.6.3.31, 3.6.3.32, 3.6.3.33, 3.6.3.34, 3.6.3.35, 3.6.3.36, 3.6.3.37, 3.6.3.38, 3.6.3.39, 3.6.3.4, 3.6.3.40, 3.6.3.41, 3.6.3.42, 3.6.3.43, 3.6.3.44, 3.6.3.46, 3.6.3.47, 3.6.3.48, 3.6.3.49, 3.6.3.5, 3.6.3.50, 3.6.3.51, 3.6.3.52, 3.6.3.53, 3.6.3.54, 3.6.3.6, 3.6.3.7, 3.6.3.8, 3.6.3.9, 3.6.4.1, 3.6.4.10, 3.6.4.11, 3.6.4.12, 3.6.4.13, 3.6.4.2, 3.6.4.3, 3.6.4.4, 3.6.4.5, 3.6.4.6, 3.6.4.7, 3.6.4.8, 3.6.4.9
   ATP + H2O => ADP + H+ + Phosphate  (cytosol)
   Genes: k141_27_flag_1_multi_338_6973_len_214565_214 or k141_41_flag_0_multi_295_9721_len_254171_189
2. ATP maintenance requirement, EC 3.6.1.15, 3.6.1.3, 3.6.1.5
   ATP + H2O => ADP + H+ + Phosphate  (cytosol)

Aromatic Acid Breakdown
1. OPET decarboxylase
   5-Carboxy-2-oxohept-3-enedioate + H+ => 2-Hydroxyhepta-2-4-dienedioate + CO2  (cytosol)
   Genes: k141_25_flag_1_multi_313_9178_len_392467_3

Phenylalanine metabolism
1. Phenylacetyl-CoA oxygenase/reductase
   Hydrogen + O2 + Phenylacetyl-CoA => 1,2-Dihydroxy-1,2-dihydrophenylacetyl-CoA  (cytosol)
   Genes: k141_16_flag_0_multi_268_9326_len_143315_27 and k141_16_flag_0_multi_268_9326_len_143315_28 and k141_16_flag_0_multi_268_9326_len_143315_29 and k141_16_flag_0_multi_268_9326_len_143315_30 and k141_16_flag_0_multi_268_9326_len_143315_31

Glyoxylate Biosynthesis
1. PHCHGS
   L 1 Pyrroline 3 hydroxy 5 carboxylate + H2O + H+ <=> L 4 Hydroxyglutamate semialdehyde  (cytosol)

Aromatic Compounds Degradation, Phenylacetyl CoA Catabolom
1. Phenylpyruvate decarboxylase, EC 4.1.1.-, 4.1.1.43
   H+ + Phenylpyruvate => CO2 + Phenylacetaldehyde  (cytosol)

Nucleotides and nucleic acids
1. Phosphoribosylformylglycinamidine synthase, EC 6.3.5.3
   ATP + N2-Formyl-N1-(5-phospho-D-ribosyl)glycinamide + L-Glutamine + H2O => ADP + 2-(Formamido)-N1-(5-phospho-D-ribosyl)acetamidine + L-Glutamate + 2 H+ + Phosphate  (cytosol)
   Genes: k141_34_flag_1_multi_332_0000_len_27310_23
2. Uricase, EC 1.7.3.3
   2 H2O + O2 + Urate => Allantoin + CO2 + Hydrogen peroxide  (cytosol)
   Genes: k141_21_flag_0_multi_269_8794_len_71496_65

Translation
1. Pseudouridylate synthase
   Alpha-D-Ribose 5-phosphate + Uracil => H2O + Pseudouridine 5 phosphate  (cytosol)
   Genes: k141_11_flag_0_multi_267_0000_len_105311_29

Vitamin B6 metabolism
1. Pyridoxine:NADP+ 4-oxidoreductase, EC 1.1.1.65
   H+ + NADPH + Pyridoxal => NADP+ + Pyridoxine  (cytosol)

Phenylalanine, tyrosine and tryptophan biosynthesis
1. Quinate dehydrogenase  NADP
   NADP+ + Quinate <=> 3-Dehydroquinate + H+ + NADPH  (cytosol)
2. SKDH_1
   3-Dehydroshikimate + H+ + NADH => NAD+ + Shikimate  (cytosol)

Raffinose Metabolism
1. Raffinose hydrolyzing enzyme, EC 3.2.1.26
   H2O + Raffinose => D-Fructose + Melibiose  (cytosol)
   Genes: k141_25_flag_1_multi_313_9178_len_392467_241

Alternate Carbon source
1. Raffinose hydrolase, EC 3.2.1.26
   H2O + Raffinose => D-Fructose + Melibiose  (periplasm)
   Genes: k141_25_flag_1_multi_313_9178_len_392467_241

Cofactor and Prosthetic Group Metabolism
1. O-succinylbenzoate-CoA ligase
   ATP + CoA + O-Succinylbenzoate => AMP + Diphosphate + O-Succinylbenzoyl-CoA  (cytosol)
2. Hydrogen peroxide reductase (thioredoxin), EC 1.11.1.15, 1.11.1.16
   Hydrogen peroxide + Reduced thioredoxin => 2 H2O + Oxidized thioredoxin  (cytosol)
   Genes: k141_35_flag_0_multi_262_9760_len_131185_54 or k141_39_flag_1_multi_288_0000_len_258057_228 or (k141_27_flag_1_multi_338_6973_len_214565_95 and k141_41_flag_0_multi_295_9721_len_254171_188) or (k141_39_flag_1_multi_288_0000_len_258057_228 and k141_41_flag_0_multi_295_9721_len_254171_188)

FUM transport
1. Succinate:fumarate antiporter
   Fumarate [extracellular space] + Succinate [cytosol] <=> Fumarate [cytosol] + Succinate [extracellular space]
   Genes: k141_38_flag_0_multi_320_9584_len_92343_52

Thiamine metabolism
1. Thiamine diphosphokinase, EC 2.7.6.2
   ATP + Thiamin => AMP + H+ + Thiamine diphosphate  (cytosol)

Tryptophan metabolism
1. Tryptophan transaminase, EC 2.6.1.27
   2-Oxoglutarate + L-Tryptophan <=> L-Glutamate + Indolepyruvate  (cytosol)
   Genes: k141_23_flag_1_multi_310_0000_len_322474_278 or k141_27_flag_1_multi_338_6973_len_214565_94

Sulfur metabolism
1. Thiosulfate Reductase, EC 2.8.1.3
   Oxidized glutathione + Hydrogen sulfide + Sulfite => 2 Reduced glutathione + Thiosulfate  (cytosol)
2. Metanesulfonate reductase  NADPH2, EC 1.8.2.2
   Methanethiol + 3 H2O + 3 NADP+ <=> 4 H+ + Methanesulfonate + 3 NADPH  (cytosol)

Amino sugar and nucleotide sugar metabolism
1. UAGHD
   H+ + NADH + UDP-N-acetyl-3-O-(1-carboxyvinyl)-D-glucosamine => NAD+ + UDP-N-acetylmuramate  (cytosol)

Pyrimidine metabolism
1. UTP:cytidine 5'-phosphotransferase, EC 2.7.1.48
   Cytidine + UTP => CMP + H+ + UDP  (cytosol)

Stickland Reaction
1. D-alanine transaminase, EC 2.6.1.21
   2-Oxoglutarate + D-Alanine <=> D-Glutamate + Pyruvate  (cytosol)